gapseq_com (YunliEricHsieh/IMIC): L-tryptophan degradation X (mammalian, via tryptamine)
Organism: an organism or community that the file does not name
65 reactions and 106 genes.
The model file names no subsystems; reactions are grouped by the subsystem or pathway that their identifiers have in BiGG, VMH, KEGG or MetaCyc, so a group may be only a fragment of its pathway.

1. 3-Hydroxykynurenamine:oxygen oxidoreductase(deaminating)(flavin-containing) (MNXR94907_c8)
   3-Hydroxykynurenamine-c0 + O2-c0 -> NH3-c0 + H2O2-c0 + Quinoline-4,8-diol-c0  (c 8)
   Genes: HLX50_12235

2. 5-Hydroxykynurenamine:oxygen oxidoreductase(deaminating)(flavin-containing) (MNXR95086_c8)
   5-Hydroxykynurenamine-c0 + O2-c0 -> NH3-c0 + H2O2-c0 + Quinoline-4,6-diol-c0  (c 8)
   Genes: HLX50_11275

3. 2,5-dioxopentanoate:NADP+ 5-oxidoreductase (MNXR106443_c8)
   NADP-c0 + 2,5-Dioxopentanoate-c0 + H2O-c0 -> 2 H+-c0 + 2-Oxoglutarate-c0 + NADPH-c0  (c 8)
   Genes: HLX50_12020

4. 3-aminopropanal:NAD+ oxidoreductase (MNXR152952_c8)
   2 H+-c0 + NADH-c0 + beta-Alanine-c0 -> 3-Aminopropanal-c0 + NAD-c0 + H2O-c0  (c 8)
   Genes: HLX50_07795

5. 3-aminopropanal:NAD+ oxidoreductase (MNXR152952_c8_r)
   3-Aminopropanal-c0 + NAD-c0 + H2O-c0 -> 2 H+-c0 + NADH-c0 + beta-Alanine-c0  (c 8)
   Genes: HLX50_15205 and HLX50_21835

6. Indole-3-acetaldehyde:NAD+ oxidoreductase (MNXR95744_c8_r)
   2 H+-c0 + NADH-c0 + Indoleacetate-c0 -> Indoleacetaldehyde-c0 + NAD-c0 + H2O-c0  (c 8)
   Genes: HLX50_18905

7. Indole-3-acetaldehyde:NAD+ oxidoreductase (MNXR95744_c8)
   Indoleacetaldehyde-c0 + NAD-c0 + H2O-c0 -> 2 H+-c0 + NADH-c0 + Indoleacetate-c0  (c 8)
   Genes: HLX50_19075

8. 2-Propyn-1-al:NAD+ oxidoreductase (MNXR107839_c8_r)
   2 H+-c0 + NADH-c0 + Propynoate-c0 -> 2-Propyn-1-al-c0 + NAD-c0 + H2O-c0  (c 8)
   Genes: HLX50_20660

9. 2-Propyn-1-al:NAD+ oxidoreductase (MNXR107839_c8)
   2-Propyn-1-al-c0 + NAD-c0 + H2O-c0 -> 2 H+-c0 + NADH-c0 + Propynoate-c0  (c 8)
   Genes: HLX50_17435

10. 4-Trimethylammoniobutanal:NAD+ 1-oxidoreductase (MNXR104876_c8_r)
   2 H+-c0 + NADH-c0 + gamma-butyrobetaine-c0 -> NAD-c0 + 4-Trimethylammoniobutanal-c0 + H2O-c0  (c 8)
   Genes: HLX50_04175 and HLX50_04180

11. Acetaldehyde:NAD+ oxidoreductase (MNXR95749_c8)
   Acetaldehyde-c0 + NAD-c0 + H2O-c0 -> 2 H+-c0 + NADH-c0 + Acetate-c0  (c 8)
   Genes: HLX50_06030 and HLX50_12375

12. 3,4-Dihydroxyphenylacetaldehyde:NAD+ oxidoreductase (MNXR94831_c8_r)
   2 H+-c0 + NADH-c0 + Homoprotocatechuate-c0 -> Protocatechuatealdehyde-c0 + NAD-c0 + H2O-c0  (c 8)
   Genes: HLX50_08110

13. 3,4-Dihydroxyphenylacetaldehyde:NAD+ oxidoreductase (MNXR94831_c8)
   Protocatechuatealdehyde-c0 + NAD-c0 + H2O-c0 -> 2 H+-c0 + NADH-c0 + Homoprotocatechuate-c0  (c 8)
   Genes: HLX50_08055

14. (S)-Methylmalonate semialdehyde:NAD+ oxidoreductase (MNXR105358_c8_r)
   2 H+-c0 + NADH-c0 + Methylmalonate-c0 -> 3-Oxo-2-methylpropanoate-c0 + NAD-c0 + H2O-c0  (c 8)
   Genes: HLX50_08055

15. (S)-Methylmalonate semialdehyde:NAD+ oxidoreductase (MNXR105358_c8)
   3-Oxo-2-methylpropanoate-c0 + NAD-c0 + H2O-c0 -> 2 H+-c0 + NADH-c0 + Methylmalonate-c0  (c 8)
   Genes: HLX50_07960

16. Imidazole acetaldehyde:NAD+ oxidoreductase (MNXR152949_c8_r)
   2 H+-c0 + NADH-c0 + 4-Imidazoleacetate-c0 -> Imidazole acetaldehyde-c0 + NAD-c0 + H2O-c0  (c 8)
   Genes: HLX50_01270

17. Imidazole acetaldehyde:NAD+ oxidoreductase (MNXR152949_c8)
   Imidazole acetaldehyde-c0 + NAD-c0 + H2O-c0 -> 2 H+-c0 + NADH-c0 + 4-Imidazoleacetate-c0  (c 8)
   Genes: HLX50_08065

18. 3alpha,7alpha-Dihydroxy-5beta-cholestan-26-al:NAD+ oxidoreductase (MNXR192167_c8_r)
   2 H+-c0 + NADH-c0 + 3alpha,7alpha-Dihydroxy-5beta-cholestanate-c0 -> 3alpha,7alpha-Dihydroxy-5beta-cholestan-26-al-c0 + NAD-c0 + H2O-c0  (c 8)
   Genes: HLX50_02140 or HLX50_04245 or HLX50_08315

19. 3alpha,7alpha-Dihydroxy-5beta-cholestan-26-al:NAD+ oxidoreductase (MNXR192167_c8)
   3alpha,7alpha-Dihydroxy-5beta-cholestan-26-al-c0 + NAD-c0 + H2O-c0 -> 2 H+-c0 + NADH-c0 + 3alpha,7alpha-Dihydroxy-5beta-cholestanate-c0  (c 8)
   Genes: HLX50_02140 or HLX50_04245 or HLX50_08315

20. 3,4-Dihydroxymandelaldehyde:NAD+ oxidoreductase (MNXR94840_c8_r)
   2 H+-c0 + NADH-c0 + Dihydroxymandelic acid-c0 -> 3,4-Dihydroxymandelaldehyde-c0 + NAD-c0 + H2O-c0  (c 8)
   Genes: HLX50_07725 and HLX50_09165

21. 3,4-Dihydroxymandelaldehyde:NAD+ oxidoreductase (MNXR94840_c8)
   3,4-Dihydroxymandelaldehyde-c0 + NAD-c0 + H2O-c0 -> 2 H+-c0 + NADH-c0 + Dihydroxymandelic acid-c0  (c 8)
   Genes: HLX50_05355 or HLX50_09775 or HLX50_10420 or HLX50_18945 or HLX50_19225

22. 3-Methoxy-4-hydroxyphenylglycolaldehyde:NAD+ oxidoreductase (MNXR94928_c8_r)
   2 H+-c0 + NADH-c0 + Vanillylmandelic acid-c0 -> 3-Methoxy-4-hydroxyphenylglycolaldehyde-c0 + NAD-c0 + H2O-c0  (c 8)
   Genes: HLX50_05355 or HLX50_09775 or HLX50_19225

23. 3-Methoxy-4-hydroxyphenylglycolaldehyde:NAD+ oxidoreductase (MNXR94928_c8)
   3-Methoxy-4-hydroxyphenylglycolaldehyde-c0 + NAD-c0 + H2O-c0 -> 2 H+-c0 + NADH-c0 + Vanillylmandelic acid-c0  (c 8)
   Genes: HLX50_21060 or HLX50_22345

24. 5-Hydroxyindoleacetaldehyde:NAD+ oxidoreductase (MNXR149018_c8_r)
   2 H+-c0 + NADH-c0 + 5-Hydroxyindoleacetate-c0 -> 5-Hydroxyindoleacetaldehyde-c0 + NAD-c0 + H2O-c0  (c 8)
   Genes: HLX50_05355 or HLX50_09775 or HLX50_10420 or HLX50_18945 or HLX50_19225

25. 5-Hydroxyindoleacetaldehyde:NAD+ oxidoreductase (MNXR149018_c8)
   5-Hydroxyindoleacetaldehyde-c0 + NAD-c0 + H2O-c0 -> 2 H+-c0 + NADH-c0 + 5-Hydroxyindoleacetate-c0  (c 8)
   Genes: HLX50_05355 or HLX50_09775 or HLX50_10420 or HLX50_18945 or HLX50_19225

26. N4-Acetylaminobutanal:NAD+ oxidoreductase (MNXR101805_c8_r)
   2 H+-c0 + NADH-c0 + 4-Acetamidobutanoate-c0 -> N4-Acetylaminobutanal-c0 + NAD-c0 + H2O-c0  (c 8)
   Genes: HLX50_22300

27. N4-Acetylaminobutanal:NAD+ oxidoreductase (MNXR101805_c8)
   N4-Acetylaminobutanal-c0 + NAD-c0 + H2O-c0 -> 2 H+-c0 + NADH-c0 + 4-Acetamidobutanoate-c0  (c 8)

28. Chloroacetaldehyde:NAD+ oxidoreductase (MNXR109457_c8_r)
   2 H+-c0 + NADH-c0 + Chloroacetic acid-c0 -> 2-Chloroethanal-c0 + NAD-c0 + H2O-c0  (c 8)
   Genes: HLX50_21315

29. Chloroacetaldehyde:NAD+ oxidoreductase (MNXR109457_c8)
   2-Chloroethanal-c0 + NAD-c0 + H2O-c0 -> 2 H+-c0 + NADH-c0 + Chloroacetic acid-c0  (c 8)

30. Aldehyde:NAD+ oxidoreductase (MNXR103375_c8_r)
   2 H+-c0 + NADH-c0 + Perillic acid-c0 -> Perillaldehyde-c0 + NAD-c0 + H2O-c0  (c 8)
   Genes: HLX50_02890 or HLX50_04960

31. Aldehyde:NAD+ oxidoreductase (MNXR103375_c8)
   Perillaldehyde-c0 + NAD-c0 + H2O-c0 -> 2 H+-c0 + NADH-c0 + Perillic acid-c0  (c 8)
   Genes: HLX50_10285

32. 1-octanal dehydrogenase (NAD+) (MNXR95760_c8_r)
   2 H+-c0 + NADH-c0 + octanoate-c0 -> octanal-c0 + NAD-c0 + H2O-c0  (c 8)
   Genes: HLX50_21315

33. 1-octanal dehydrogenase (NAD+) (MNXR95760_c8)
   octanal-c0 + NAD-c0 + H2O-c0 -> 2 H+-c0 + NADH-c0 + octanoate-c0  (c 8)
   Genes: HLX50_07270

34. 3-Butyn-1-al:NAD+ oxidoreductase (MNXR109330_c8_r)
   2 H+-c0 + NADH-c0 + 3-Butynoate-c0 -> 3-Butyn-1-al-c0 + NAD-c0 + H2O-c0  (c 8)

35. 3-Butyn-1-al:NAD+ oxidoreductase (MNXR109330_c8)
   3-Butyn-1-al-c0 + NAD-c0 + H2O-c0 -> 2 H+-c0 + NADH-c0 + 3-Butynoate-c0  (c 8)
   Genes: HLX50_08370 and HLX50_10840 and HLX50_10855 and HLX50_10860 and HLX50_10865

36. 2,5-dioxopentanoate:NADP+ 5-oxidoreductase (MNXR106443_c8_r)
   2 H+-c0 + 2-Oxoglutarate-c0 + NADPH-c0 -> NADP-c0 + 2,5-Dioxopentanoate-c0 + H2O-c0  (c 8)
   Genes: HLX50_21900

37. Ethanol:NADP+ oxidoreductase (MNXR95726_c8)
   Ethanol-c0 + NADP-c0 -> H+-c0 + NADPH-c0 + Acetaldehyde-c0  (c 8)
   Genes: HLX50_05355 or HLX50_09775 or HLX50_10420 or HLX50_18945 or HLX50_19225

38. Ethanol:NADP+ oxidoreductase (MNXR95726_c8_r)
   H+-c0 + NADPH-c0 + Acetaldehyde-c0 -> Ethanol-c0 + NADP-c0  (c 8)
   Genes: HLX50_04650

39. Glycerol:NADP+ oxidoreductase (MNXR95711_c8)
   NADP-c0 + Glycerol-c0 -> H+-c0 + D-Glyceraldehyde-c0 + NADPH-c0  (c 8)

40. Glycerol:NADP+ oxidoreductase (MNXR95711_c8_r)
   H+-c0 + D-Glyceraldehyde-c0 + NADPH-c0 -> NADP-c0 + Glycerol-c0  (c 8)
   Genes: HLX50_08055

41. 4-Aminobutyraldehyde:NAD+ oxidoreductase (MNXR94991_c8)
   4-Aminobutanal-c0 + NADP-c0 + H2O-c0 -> 2 H+-c0 + GABA-c0 + NADPH-c0  (c 8)
   Genes: HLX50_01105

42. indole-3-ethanol:NADP+ oxidoreductase (MNXR107662_c8_r)
   H+-c0 + Indoleacetaldehyde-c0 + NADPH-c0 -> Tryptophol-c0 + NADP-c0  (c 8)
   Genes: HLX50_12595 or HLX50_12600

43. indole-3-ethanol:NADP+ oxidoreductase (MNXR107662_c8)
   Tryptophol-c0 + NADP-c0 -> H+-c0 + Indoleacetaldehyde-c0 + NADPH-c0  (c 8)
   Genes: HLX50_04370

44. 6-Hydroxyhexanoate:NADP+ oxidoreductase (MNXR109407_c8_r)
   H+-c0 + NADPH-c0 + 6-Oxohexanoate-c0 -> 6-Hydroxyhexanoate-c0 + NADP-c0  (c 8)
   Genes: HLX50_12870

45. 6-Hydroxyhexanoate:NADP+ oxidoreductase (MNXR109407_c8)
   6-Hydroxyhexanoate-c0 + NADP-c0 -> H+-c0 + NADPH-c0 + 6-Oxohexanoate-c0  (c 8)
   Genes: HLX50_22355

46. D-Glyceraldehyde:NAD+ oxidoreductase (MNXR100310_c8)
   D-Glyceraldehyde-c0 + NAD-c0 + H2O-c0 -> 2 H+-c0 + NADH-c0 + Glycerate-c0  (c 8)
   Genes: HLX50_20975 or HLX50_09600 or HLX50_20965 or HLX50_20970

47. Tryptamine:oxygen oxidoreductase(deaminating) (MNXR104952_c8)
   O2-c0 + Tryptamine-c0 + H2O-c0 -> Indoleacetaldehyde-c0 + NH3-c0 + H2O2-c0  (c 8)
   Genes: HLX50_11870

48. Tyramine:oxygen oxidoreductase(deaminating)(flavin-containing) (MNXR104996_c8)
   Tyramine-c0 + O2-c0 + H2O-c0 -> 4-Hydroxyphenylacetaldehyde-c0 + NH3-c0 + H2O2-c0  (c 8)
   Genes: HLX50_10965

49. aminoacetone:oxygen oxidoreductase(deaminating) (MNXR95149_c8)
   Aminoacetone-c0 + O2-c0 + H2O-c0 -> 2-Oxopropanal-c0 + NH3-c0 + H2O2-c0  (c 8)
   Genes: HLX50_05355 or HLX50_09775 or HLX50_10420 or HLX50_18945 or HLX50_19225

50. 4-[(1R)-2-Amino-1-hydroxyethyl]-1,2-benzenediol:oxygen oxidoreductase(deaminating)(flavin-containing) (MNXR94988_c8)
   Arterenol-c0 + O2-c0 + H2O-c0 -> 3,4-Dihydroxymandelaldehyde-c0 + NH3-c0 + H2O2-c0  (c 8)
   Genes: HLX50_01105 or HLX50_07105 or HLX50_07185 or HLX50_07970 or HLX50_19530 or HLX50_20155 or HLX50_22685 or HLX50_23205

51. 4-aminobutanal:NAD+ 1-oxidoreductase (MNXR95191_c8)
   4-Aminobutanal-c0 + NAD-c0 + H2O-c0 -> 2 H+-c0 + NADH-c0 + GABA-c0  (c 8)
   Genes: HLX50_20170

52. Phenethylamine:oxygen oxidoreductase (deaminating) (MNXR102461_c8)
   Phenethylamine-c0 + O2-c0 + H2O-c0 -> alpha-Tolualdehyde-c0 + NH3-c0 + H2O2-c0  (c 8)
   Genes: HLX50_12760

53. 5-Hydroxytryptamine:oxygen oxidoreductase(deaminating)(flavin-containing) (MNXR95082_c8)
   Serotonin-c0 + O2-c0 + H2O-c0 -> 5-Hydroxyindoleacetaldehyde-c0 + NH3-c0 + H2O2-c0  (c 8)
   Genes: HLX50_07530

54. 4-[(1R)-1-Hydroxy-2-(methylamino)ethyl]-1,2-benzenediol:oxygen oxidoreductase(deaminating)(flavin-containing) (MNXR107825_c8)
   L-Adrenaline-c0 + O2-c0 + H2O-c0 -> 3,4-Dihydroxymandelaldehyde-c0 + Methanamine-c0 + H2O2-c0  (c 8)
   Genes: HLX50_06040

55. D-Glucuronolactone:NAD+ oxidoreductase (MNXR145020_c8)
   Glucurone-c0 + NAD-c0 + 2 H2O-c0 -> 3 H+-c0 + NADH-c0 + D-Glucarate-c0  (c 8)
   Genes: HLX50_12595 or HLX50_12600

56. 4-Trimethylammoniobutanal:NAD+ 1-oxidoreductase (MNXR104876_c8)
   NAD-c0 + 4-Trimethylammoniobutanal-c0 + H2O-c0 -> 2 H+-c0 + NADH-c0 + gamma-butyrobetaine-c0  (c 8)
   Genes: HLX50_04865

57. N-Acetylputrescine:oxygen oxidoreductase(deaminating)(flavin-containing) (MNXR95900_c8)
   N-Acetylputrescine-c0 + O2-c0 + H2O-c0 -> N4-Acetylaminobutanal-c0 + NH3-c0 + H2O2-c0  (c 8)
   Genes: HLX50_03515

58. 4-(2-Aminoethyl)-1,2-benzenediol:oxygen oxidoreductase(deaminating)(flavin-containing) (MNXR94989_c8)
   Dopamine-c0 + O2-c0 + H2O-c0 -> Protocatechuatealdehyde-c0 + NH3-c0 + H2O2-c0  (c 8)
   Genes: HLX50_08075

59. N-Methylhistamine:oxygen oxidoreductase (deaminating) (copper-containing) (MNXR101554_c8)
   3-Methylhistamine-c0 + O2-c0 + H2O-c0 -> Methylimidazoleacetaldehyde-c0 + NH3-c0 + H2O2-c0  (c 8)
   Genes: (HLX50_01275 and (HLX50_02025 or HLX50_02140 or HLX50_04245 or HLX50_05355 or HLX50_06070 or HLX50_08055 or HLX50_08315 or HLX50_08810 or HLX50_09540 or HLX50_09770 or HLX50_09775 or HLX50_09810 or HLX50_10420 or HLX50_10870 or HLX50_11865 or HLX50_12035 or HLX50_12590 or HLX50_12600 or HLX50_12605 or HLX50_12615 or HLX50_12620 or HLX50_12630 or HLX50_12875 or HLX50_12880 or HLX50_16200 or HLX50_18945 or HLX50_19225 or HLX50_20600 or HLX50_20680 or HLX50_20705 or HLX50_22920 or HLX50_24185 or HLX50_24845) and (HLX50_04175 or HLX50_10145 or HLX50_21100) and HLX50_04790 and HLX50_12595 and HLX50_20985) or HLX50_10275

60. 3-Methoxytyramine:oxygen oxidoreductase (deaminating) (copper-containing) (MNXR94931_c8)
   3-Methoxytyramine-c0 + O2-c0 + H2O-c0 -> 3-Methoxy-4-hydroxyphenylacetaldehyde-c0 + NH3-c0 + H2O2-c0  (c 8)
   Genes: HLX50_12195

61. L-Normetanephrine:oxygen oxidoreductase (deaminating) (copper-containing) (MNXR101405_c8)
   L-Normetanephrine-c0 + O2-c0 + H2O-c0 -> NH3-c0 + 3-Methoxy-4-hydroxyphenylglycolaldehyde-c0 + H2O2-c0  (c 8)
   Genes: HLX50_07960

62. L-Metanephrine:oxygen oxidoreductase (deaminating) (flavin-containing) (MNXR109199_c8)
   L-Metanephrine-c0 + O2-c0 + H2O-c0 -> Methanamine-c0 + 3-Methoxy-4-hydroxyphenylglycolaldehyde-c0 + H2O2-c0  (c 8)
   Genes: HLX50_06850

63. didemethylcitalopram:oxygen oxidoreductase(deaminating)(flavin-containing) (MNXR97217_c8)
   Didemethylcitalopram-c0 + O2-c0 + H2O-c0 -> Citalopram aldehyde-c0 + NH3-c0 + H2O2-c0  (c 8)
   Genes: HLX50_07235

64. Citalopram:oxygen oxidoreductase(deaminating)(flavin-containing) (MNXR111897_c8)
   Citalopram-c0 + O2-c0 + H2O-c0 -> Citalopram aldehyde-c0 + H2O2-c0 + (CH3)2NH-c0  (c 8)
   Genes: HLX50_22775 and HLX50_22770

65. Demethylcitalopram:oxygen oxidoreductase(deaminating)(flavin-containing) (MNXR111898_c8)
   Demethylcitalopram-c0 + O2-c0 + H2O-c0 -> Methanamine-c0 + Citalopram aldehyde-c0 + H2O2-c0  (c 8)
   Genes: HLX50_03120 or HLX50_08160